Pathway: Metabolic pathways - Penaeus japonicus (kuruma prawn) (part 9 of 10)
KEGG pathway pja01100
Organism: Penaeus japonicus (kuruma prawn) (Eukaryotes > Animals > other Arthropods > Crustaceans)
The steps and any description are KEGG's general ones. This genome's genes are matched to them by orthology.

## Further reactions
  NORint <=> NOR2 antigen. UDP-D-galactose + NORint <=> UDP + NOR2 antigen (R11377, EC 2.4.1.228). Catalysed by lactosylceramide 4-alpha-galactosyltransferase: 122244468, 122255275.
  GM2 <=> GM1. GM1 + H2O <=> GM2 + D-Galactose (R06010, EC 3.2.1.23). Catalysed by beta-galactosidase: 122263184.
  GM3 <=> GM2. GM2 + H2O <=> GM3 + N-Acetyl-D-galactosamine (R06004, EC 3.2.1.52). Catalysed by hexosaminidase: 122245545, 122258913, 122260299, 122260301.
  Phosphatidylethanolamine <=> Phosphatidate. Phosphatidylethanolamine + H2O <=> Ethanolamine + Phosphatidate (R02051, EC 3.1.4.4). Catalysed by phospholipase D3/4: LOC122264833.
  Phosphatidylethanolamine <=> Phosphatidylserine. Phosphatidylethanolamine + L-Serine <=> Phosphatidylserine + Ethanolamine (R07376, EC 2.7.8.29). Catalysed by phosphatidylserine synthase 2: 122245087.
  CDP-diacylglycerol <=> Phosphatidylglycerophosphate. CDP-diacylglycerol + sn-Glycerol 3-phosphate <=> CMP + Phosphatidylglycerophosphate (R01801, EC 2.7.8.5). Catalysed by CDP-diacylglycerol---glycerol-3-phosphate 3-phosphatidyltransferase: PGS1 (122260477).
  CDP-diacylglycerol + Phosphatidylglycerol <=> Cardiolipin. Phosphatidylglycerol + CDP-diacylglycerol <=> Cardiolipin + CMP (R02030, EC 2.7.8.41). Catalysed by cardiolipin synthase (CMP-forming): CLS (122260906).
  D-Glucose 6-phosphate <=> D-Fructose 6-phosphate (R00771, EC 5.3.1.9). Catalysed by glucose-6-phosphate isomerase: 122255165.
  D-Ornithine <=> 5-Amino-2-oxopentanoic acid. D-Ornithine + H2O + Oxygen <=> 5-Amino-2-oxopentanoic acid + Ammonia + Hydrogen peroxide (R02457, EC 1.4.3.3). Catalysed by D-amino-acid oxidase: Daao2.
  Lactosylceramide <=> Glucosylceramide. Lactosylceramide + H2O <=> Glucosylceramide + D-Galactose (R03355, EC 3.2.1.23). Catalysed by beta-galactosidase: 122263184.
  Lactosylceramide <=> Lactosylceramide sulfate. 3'-Phosphoadenylyl sulfate + Lactosylceramide <=> Adenosine 3',5'-bisphosphate + Lactosylceramide sulfate (R12960, EC 2.8.2.11). Catalysed by galactosylceramide sulfotransferase: LOC122245091, LOC122248627, LOC122248991, LOC122249189, LOC122251577, LOC122251851, LOC122255180, 122265609.
  Lactosylceramide sulfate <=> Gangliotriaosylceramide-II3 sulfate. Gangliotriaosylceramide-II3 sulfate + H2O <=> Lactosylceramide sulfate + N-Acetyl-D-galactosamine (R12963, EC 3.2.1.52). Catalysed by hexosaminidase: 122245545, 122258913, 122260299, 122260301.
  Lactosylceramide <=> Lactosylceramide sulfate. Lactosylceramide sulfate + H2O <=> Lactosylceramide + Sulfate (R12961, EC 3.1.6.8). Catalysed by arylsulfatase A: 122248742.
  Glutathione <=> Cys-Gly. Glutathione + H2O <=> Cys-Gly + L-Glutamate (R00494, EC 3.4.19.13). Catalysed by gamma-glutamyltranspeptidase / glutathione hydrolase: 122248760; gamma-glutamyltranspeptidase / glutathione hydrolase / leukotriene-C4 hydrolase: 122255239.
  Cys-Gly <=> Glycine + L-Cysteine. Cys-Gly + H2O <=> L-Cysteine + Glycine (R00899, EC 3.4.11.1, 3.4.11.2). Catalysed by leucyl aminopeptidase: Dip-B (122242288); aminopeptidase N: 122254566, 122254568, 122265856, 122266278, 122266280.
  Glutathione <=> (5-L-Glutamyl)-L-amino acid. Glutathione + L-Amino acid <=> Cys-Gly + (5-L-Glutamyl)-L-amino acid (R01262, EC 2.3.2.2). Catalysed by gamma-glutamyltranspeptidase / glutathione hydrolase: 122248760; gamma-glutamyltranspeptidase / glutathione hydrolase / leukotriene-C4 hydrolase: 122255239.
  (5-L-Glutamyl)-L-amino acid <=> 5-Oxoproline. (5-L-Glutamyl)-L-amino acid <=> 5-Oxoproline + L-Amino acid (R03749, EC 4.3.2.9). Catalysed by gamma-glutamylcyclotransferase: LOC122248962.
  Glutathione <=> R-S-Glutathione. RX + Glutathione <=> Halide + R-S-Glutathione (R03522, EC 2.5.1.18). Catalysed by glutathione S-transferase: 122242323, 122242324, 122244563, GstT3 (122245803), 122247347, 122247460, 122247466, 122250586, 122252278, 122252377, 122253023, 122254522, 122258051, 122258624, 122264243, 122266303, 122266312, 122267827; prostaglandin-H2 D-isomerase / glutathione transferase: 122254922; glutathione S-transferase kappa 1: LOC122248356 (122248356).
  R-S-Glutathione <=> R-S-Cysteinylglycine. R-S-Glutathione + H2O <=> R-S-Cysteinylglycine + L-Glutamate (R03916, EC 2.3.2.2). Catalysed by gamma-glutamyltranspeptidase / glutathione hydrolase: 122248760; gamma-glutamyltranspeptidase / glutathione hydrolase / leukotriene-C4 hydrolase: 122255239.
  R-S-Cysteinylglycine <=> S-Substituted L-cysteine. R-S-Cysteinylglycine + H2O <=> S-Substituted L-cysteine + Glycine (R04951, EC 3.4.11.1, 3.4.11.2). Catalysed by leucyl aminopeptidase: Dip-B; aminopeptidase N: 122254566, 122254568, 122265856, 122266278, 122266280.
  Glutathione <=> 5-Oxoproline + Cys-Gly. Glutathione <=> Cys-Gly + 5-Oxoproline (R11861, EC 4.3.2.7). Catalysed by glutathione-specific gamma-glutamylcyclotransferase: LOC122242835 (122242835), LOC122247856 (122247856).
  Glutathione disulfide <=> Glutathione. Hydrogen peroxide + 2 Glutathione <=> Glutathione disulfide + 2 H2O (R00274, EC 1.11.1.9). Catalysed by glutathione peroxidase: 122245579, 122268082.
  Glutathione disulfide <=> Glutathione. Insulin + 2 Glutathione <=> Reduced insulin + Glutathione disulfide (R02824, EC 1.8.4.2). Catalysed by protein-disulfide reductase (glutathione): 122248535.
  Glutathione disulfide <=> Glutathione. Lipid hydroperoxide + 2 Glutathione <=> Lipid + Glutathione disulfide + 2 H2O (R03167, EC 1.11.1.12). Catalysed by phospholipid-hydroperoxide glutathione peroxidase: Gtpx (122265622).
  Glutathione disulfide <=> Glutathione. Protein dithiol + Glutathione disulfide <=> Protein disulfide + 2 Glutathione (R03915, EC 1.8.4.2). Catalysed by protein-disulfide reductase (glutathione): 122248535.
  Glutathione disulfide <=> Glutathione. 2 Glutathione + ROOH <=> Glutathione disulfide + H2O + ROH (R12578, EC 1.11.1.27). Catalysed by peroxiredoxin 6: Prx6a.
  Lc4Cer <=> IV2Fuc-Lc4Cer. GDP-L-fucose + Lc4Cer <=> GDP + IV2Fuc-Lc4Cer (R06156, EC 2.4.1.69). Catalysed by galactoside 2-L-fucosyltransferase 1/2: 122259041, 122264522, 122264523.
  (Gal)3 (Glc)1 (GlcNAc)1 (Cer)1 <=> Type IB glycolipid. GDP-L-fucose + G00038 <=> GDP + Type IB glycolipid (R06170, EC 2.4.1.69). Catalysed by galactoside 2-L-fucosyltransferase 1/2: 122259041, 122264522, 122264523.
  nLc5Cer <=> nLc6Cer. UDP-D-galactose + nLc5Cer <=> UDP + nLc6Cer (R06033, EC 2.4.1.-). Catalysed by beta-1,4-galactosyltransferase 1: 122252242; beta-1,4-galactosyltransferase 3: 122261656.
  IV3Gala-nLc4-Cer <=> Type II B antigen. GDP-L-fucose + IV3Gala-nLc4-Cer <=> GDP + Type II B antigen (R06027, EC 2.4.1.-). Catalysed by galactoside 2-L-fucosyltransferase 1/2: 122259041, 122264522, 122264523.
  Paragloboside <=> IV2Fuc-nLc4Cer. GDP-L-fucose + Paragloboside <=> GDP + IV2Fuc-nLc4Cer (R06024, EC 2.4.1.69). Catalysed by galactoside 2-L-fucosyltransferase 1/2: 122259041, 122264522, 122264523.
  Paragloboside <=> IV4Gala-nLc4-Cer. UDP-D-galactose + Paragloboside <=> UDP + IV4Gala-nLc4-Cer (R11375, EC 2.4.1.228). Catalysed by lactosylceramide 4-alpha-galactosyltransferase: 122244468, 122255275.
  Dolichyl diphosphate <=> Dolichyl phosphate. Dolichyl diphosphate + H2O <=> Dolichyl phosphate + Orthophosphate (R01004, EC 3.6.1.43). Catalysed by dolichyldiphosphatase: 122267445.
  Pyridoxal <=> Pyridoxal phosphate. Pyridoxal phosphate + H2O <=> Pyridoxal + Orthophosphate (R00173, EC 3.1.3.74). Catalysed by pyridoxal phosphate phosphatase PHOSPHO2: 122243477.
  4-Hydroxy-2-oxoglutarate <=> Glyoxylate. 4-Hydroxy-2-oxoglutarate <=> Pyruvate + Glyoxylate (R00470, EC 4.1.3.16). Catalysed by 4-hydroxy-2-oxoglutarate aldolase: 122267255.
  L-Asparagine <=> L-Aspartate. L-Asparagine + H2O <=> L-Aspartate + Ammonia (R00485, EC 3.5.1.1). Catalysed by L-asparaginase / beta-aspartyl-peptidase: 122251779.
  ITP <=> IDP. ITP + H2O <=> IDP + Orthophosphate (R00719, EC 3.6.1.5). Catalysed by apyrase: 122267704.
  IDP <=> IMP. IDP + H2O <=> IMP + Orthophosphate (R00961, EC 3.6.1.5, 3.6.1.6, 3.6.1.64). Catalysed by apyrase: 122267704; ectonucleoside triphosphate diphosphohydrolase 5/6: 122259192; soluble calcium-activated nucleotidase 1: 122255343; U8 snoRNA-decapping enzyme: 122261792.
  ITP <=> IMP. ITP + H2O <=> IMP + Diphosphate (R00720, EC 3.6.1.66). Catalysed by XTP/dITP diphosphohydrolase: 122251692.
  ITP <=> IDP. ATP + IDP <=> ADP + ITP (R00722, EC 2.7.4.6). Catalysed by nucleoside-diphosphate kinase: 122246466, awd, nmdyn-D7.
  Ethanol <=> Acetaldehyde. Ethanol + NADP+ <=> Acetaldehyde + NADPH + H+ (R00746, EC 1.1.1.2). Catalysed by alcohol dehydrogenase (NADP+): 122255939, 122257213, 122259251.
  Ethanol <=> Acetaldehyde. Ethanol + NAD+ <=> Acetaldehyde + NADH + H+ (R00754, EC 1.1.1.1). Catalysed by S-(hydroxymethyl)glutathione dehydrogenase / alcohol dehydrogenase: 122255271.
  P1,P4-Bis(5'-uridyl) tetraphosphate <=> UTP. P1,P4-Bis(5'-uridyl) tetraphosphate + H2O <=> UTP + UMP (R00969, EC 3.6.1.17). Catalysed by bis(5'-nucleosidyl)-tetraphosphatase: 122247620.
  Dolichyl phosphate D-mannose <=> GDP-mannose + Dolichyl phosphate. GDP-mannose + Dolichyl phosphate <=> GDP + Dolichyl phosphate D-mannose (R01009, EC 2.4.1.83). Catalysed by dolichol-phosphate mannosyltransferase: 122257857; dolichol-phosphate mannosyltransferase subunit 3: Dpm3 (122259131).
  D-Ribose <=> D-Ribose 5-phosphate. ATP + D-Ribose <=> ADP + D-Ribose 5-phosphate (R01051, EC 2.7.1.15). Catalysed by ribokinase: 122265024.
  ADP-ribose <=> D-Ribose 5-phosphate. ADP-ribose + H2O <=> AMP + D-Ribose 5-phosphate (R01054, EC 3.6.1.13). Catalysed by ADP-ribose diphosphatase: 122256730.
  Histamine <=> L-Histidine. L-Histidine <=> Histamine + CO2 (R01167, EC 4.1.1.22). Catalysed by histidine decarboxylase: Hdc (122260901).
  P1,P4-Bis(5'-guanosyl) tetraphosphate <=> GTP. P1,P4-Bis(5'-guanosyl) tetraphosphate + H2O <=> GTP + GMP (R01232, EC 3.6.1.17). Catalysed by bis(5'-nucleosidyl)-tetraphosphatase: 122247620.
  L-Asparagine <=> 3-Cyano-L-alanine. L-Asparagine <=> 3-Cyano-L-alanine + H2O (R01267, EC 3.5.5.4, 4.2.1.65). Catalysed by beta-cyano-L-alanine hydratase/nitrilase: 122252283.
  2-Oxosuccinamate <=> Oxaloacetate. 2-Oxosuccinamate + H2O <=> Oxaloacetate + Ammonia (R00348, EC 3.5.1.3). Catalysed by omega-amidase: 122255832.
  Acyl-[acyl-carrier protein] <=> trans-2,3-Dehydroacyl-[acyl-carrier protein]. Acyl-[acyl-carrier protein] + NADP+ <=> trans-2,3-Dehydroacyl-[acyl-carrier protein] + NADPH + H+ (R01404, EC 1.3.1.-). Catalysed by fatty acid synthase, animal type: 122253228; mitochondrial enoyl-[acyl-carrier protein] reductase / trans-2-enoyl-CoA reductase: 122254632.
  D-Xylose <=> Xylitol. Xylitol + NADP+ <=> D-Xylose + NADPH + H+ (R01431, EC 1.1.1.21). Catalysed by aldehyde reductase: 122262777.
  D-Xylose <=> D-Xylulose (R01432, EC 5.3.1.5). Catalysed by xylose isomerase: 122244759, 122252256.
  Deoxycytidine <=> dCMP. dCMP + H2O <=> Deoxycytidine + Orthophosphate (R01664, EC 3.1.3.5, 3.1.3.89). Catalysed by 5'-nucleotidase: LOC122246001, Nt5b; 5'-deoxynucleotidase: 122249988; 5'-nucleotidase: 122246897.
  Butanoic acid <=> Butanoyl-CoA. ATP + Butanoic acid + CoA <=> AMP + Diphosphate + Butanoyl-CoA (R01176, EC 6.2.1.2). Catalysed by medium-chain acyl-CoA synthetase: LOC122251609 (122251609).
  Pyridoxal <=> Pyridoxamine. Pyridoxamine + H2O + Oxygen <=> Pyridoxal + Ammonia + Hydrogen peroxide (R01710, EC 1.4.3.5). Catalysed by pyridoxamine 5'-phosphate oxidase: 122243984.
  Pyridoxal <=> Pyridoxine. Pyridoxine + Oxygen <=> Pyridoxal + Hydrogen peroxide (R01711, EC 1.4.3.5). Catalysed by pyridoxamine 5'-phosphate oxidase: 122243984.
  (R)-S-Lactoylglutathione <=> (R)-Lactate. (R)-S-Lactoylglutathione + H2O <=> Glutathione + (R)-Lactate (R01736, EC 3.1.2.6). Catalysed by hydroxyacylglutathione hydrolase: tzn (122266732).
  D-Sorbitol <=> alpha-D-Glucose. D-Sorbitol + NADP+ <=> alpha-D-Glucose + NADPH + H+ (R01787, EC 1.1.1.21). Catalysed by aldehyde reductase: 122262777.
  Sedoheptulose <=> Sedoheptulose 7-phosphate. ATP + Sedoheptulose <=> ADP + Sedoheptulose 7-phosphate (R01844, EC 2.7.1.14). Catalysed by sedoheptulokinase: 122246496.
  Imidazole-4-acetaldehyde <=> Imidazole-4-acetate. Imidazole-4-acetaldehyde + NAD+ + H2O <=> Imidazole-4-acetate + NADH + H+ (R04065, EC 1.2.1.3). Catalysed by aldehyde dehydrogenase (NAD+): 122248064; aldehyde dehydrogenase family 9 member A1: LOC122249287; aldehyde dehydrogenase family 7 member A1: Aldh7A1.
  N-Methylhistamine <=> Methylimidazole acetaldehyde. N-Methylhistamine + H2O + Oxygen <=> Methylimidazole acetaldehyde + Ammonia + Hydrogen peroxide (R04674, EC 1.4.3.4). Catalysed by monoamine oxidase: 122251567.
  Methylimidazole acetaldehyde <=> Methylimidazoleacetic acid. Methylimidazole acetaldehyde + NAD+ + H2O <=> Methylimidazoleacetic acid + NADH + H+ (R04996, EC 1.2.1.5). Catalysed by aldehyde dehydrogenase (NAD(P)+): 122244371.
  5alpha-Pregnane-3,20-dione <=> Progesterone. 5alpha-Pregnane-3,20-dione + NADP+ <=> Progesterone + NADPH + H+ (R02208, EC 1.3.1.22). Catalysed by 3-oxo-5-alpha-steroid 4-dehydrogenase 1: 122246555; 3-oxo-5-alpha-steroid 4-dehydrogenase 3 / polyprenol reductase: 122266541.
  Prostaglandin H2 <=> Prostaglandin G2. Prostaglandin H2 + Acceptor + H2O <=> Prostaglandin G2 + Reduced acceptor (R00073, EC 1.14.99.1). Catalysed by prostaglandin-endoperoxide synthase 2: 122249372.
  Prostaglandin G2 <=> Arachidonate. Arachidonate + 2 Oxygen <=> Prostaglandin G2 (R01590, EC 1.14.99.1). Catalysed by prostaglandin-endoperoxide synthase 2: 122249372.
  Arachidonate <=> Phosphatidylcholine. Phosphatidylcholine + H2O <=> 1-Acyl-sn-glycero-3-phosphocholine + Arachidonate (R01317, EC 3.1.1.4). Catalysed by secretory phospholipase A2: LOC122245711, LOC122247463, LOC122248070, LOC122251261, LOC122261530, LOC122265343, LOC122266551; cytosolic phospholipase A2: 122242258; calcium-independent phospholipase A2: 122261956.
  12(S)-HPETE <=> Hepoxilin A3 (R07039, EC 5.4.4.7). Catalysed by hydroperoxy icosatetraenoate dehydratase/isomerase: 122248285.
  12(S)-HPETE <=> Hepoxilin B3 (R07040, EC 5.4.4.7). Catalysed by hydroperoxy icosatetraenoate dehydratase/isomerase: 122248285.
  Arachidonate <=> 14,15-EET. Arachidonate + Oxygen + NADPH + H+ <=> 14,15-EET + NADP+ + H2O (R07048, EC 1.14.14.1). Catalysed by cytochrome P450 family 2 subfamily J: 122242547, 122243682, 122259834, 122259836.
  Arachidonate <=> 11,12-EET. Arachidonate + Oxygen + NADPH + H+ <=> 11,12-EET + NADP+ + H2O (R07050, EC 1.14.14.1). Catalysed by cytochrome P450 family 2 subfamily J: 122242547, 122243682, 122259834, 122259836.
  Arachidonate <=> 8,9-EET. Arachidonate + Oxygen + NADPH + H+ <=> 8,9-EET + NADP+ + H2O (R07051, EC 1.14.14.1). Catalysed by cytochrome P450 family 2 subfamily J: 122242547, 122243682, 122259834, 122259836.
  Arachidonate <=> 5,6-EET. Arachidonate + Oxygen + NADPH + H+ <=> 5,6-EET + NADP+ + H2O (R07052, EC 1.14.14.1). Catalysed by cytochrome P450 family 2 subfamily J: 122242547, 122243682, 122259834, 122259836.
  Prostaglandin D2 <=> Prostaglandin H2. Prostaglandin H2 <=> Prostaglandin D2 (R02266, EC 5.3.99.2). Catalysed by prostaglandin-H2 D-isomerase / glutathione transferase: 122254922.
  Nicotinamide-beta-riboside <=> Nicotinamide. Nicotinamide-beta-riboside + Orthophosphate <=> Nicotinamide + alpha-D-Ribose 1-phosphate (R02294, EC 2.4.2.1). Catalysed by purine-nucleoside phosphorylase: 122243368.
  Nicotinamide-beta-riboside <=> Nicotinamide D-ribonucleotide. Nicotinamide D-ribonucleotide + H2O <=> Nicotinamide-beta-riboside + Orthophosphate (R02323, EC 3.1.3.5). Catalysed by 5'-nucleotidase: LOC122246001, Nt5b; 5'-nucleotidase: 122246897.
  Nicotinamide D-ribonucleotide <=> NAD+. NAD+ + H2O <=> AMP + Nicotinamide D-ribonucleotide (R00103, EC 3.6.1.22, 3.6.1.9). Catalysed by ectonucleotide pyrophosphatase/phosphodiesterase family member 1/3: LOC122244986, LOC122259898, LOC122262973, LOC122263040; NAD+ diphosphatase: 122252061.
  Nicotinamide D-ribonucleotide <=> NAD+. ATP + Nicotinamide D-ribonucleotide <=> Diphosphate + NAD+ (R00137, EC 2.7.7.1, 2.7.7.18). Catalysed by nicotinamide mononucleotide adenylyltransferase: Nmnat.
  Nicotinamide D-ribonucleotide <=> Nicotinamide. Nicotinamide D-ribonucleotide + Diphosphate <=> Nicotinamide + 5-Phospho-alpha-D-ribose 1-diphosphate (R01271, EC 2.4.2.12). Catalysed by nicotinamide phosphoribosyltransferase: 122250105, 122256723, 122258658.
  Nicotinamide-beta-riboside <=> Nicotinamide D-ribonucleotide. ATP + Nicotinamide-beta-riboside <=> ADP + Nicotinamide D-ribonucleotide (R02324, EC 2.7.1.22). Catalysed by nicotinamide/nicotinate riboside kinase: 122248331, 122254154.
  Bilirubin <=> Bilirubin beta-diglucuronide. 2 UDP-glucuronate + Bilirubin <=> 2 UDP + Bilirubin beta-diglucuronide (R02389, EC 2.4.1.17). Catalysed by glucuronosyltransferase: 122244973, 122247038, 122256184, 122256451, 122256979, 122262574, 122263297, 122263300, 122263301, 122263303, 122268167.
  Cysteamine <=> Hypotaurine. Cysteamine + Oxygen <=> Hypotaurine (R02467, EC 1.13.11.19). Catalysed by cysteamine dioxygenase: 122243663.
  Deoxycytidine <=> Deoxyuridine. Deoxycytidine + H2O <=> Deoxyuridine + Ammonia (R02485, EC 3.5.4.5). Catalysed by cytidine deaminase: 122244067.
  Deoxyuridine <=> dUMP. ATP + Deoxyuridine <=> ADP + dUMP (R02099, EC 2.7.1.21). Catalysed by thymidine kinase: 122249588, 122251761, 122252261, 122261141.
  Deoxyuridine <=> dUMP. dUMP + H2O <=> Deoxyuridine + Orthophosphate (R02102, EC 3.1.3.5, 3.1.3.89). Catalysed by 5'-nucleotidase: LOC122246001, Nt5b; 5'-deoxynucleotidase: 122249988; 5'-nucleotidase: 122246897.
  Deoxyuridine <=> Uracil. Deoxyuridine + Orthophosphate <=> Uracil + 2-Deoxy-D-ribose 1-phosphate (R02484, EC 2.4.2.3, 2.4.2.4, 2.4.2.1). Catalysed by uridine phosphorylase: 122266994; thymidine phosphorylase: 122257595; purine-nucleoside phosphorylase: 122243368.
  Cinnamoyl-CoA <=> trans-Cinnamate. ATP + trans-Cinnamate + CoA <=> AMP + Diphosphate + Cinnamoyl-CoA (R02255, EC 6.2.1.12). Catalysed by 4-coumarate--CoA ligase: 122251917.
  (R)-Lactaldehyde <=> Methylglyoxal. (R)-Lactaldehyde + NAD+ <=> Methylglyoxal + NADH + H+ (R02527, EC 1.1.1.79). Catalysed by glyoxylate/hydroxypyruvate reductase: LOC122254184.
  (R)-S-Lactoylglutathione <=> Methylglyoxal. (R)-S-Lactoylglutathione <=> Glutathione + Methylglyoxal (R02530, EC 4.4.1.5). Catalysed by lactoylglutathione lyase: Glo1 (122257041).
  Prostaglandin F2alpha <=> Prostaglandin E2. Prostaglandin F2alpha + NADP+ <=> Prostaglandin E2 + NADPH + H+ (R02581, EC 1.1.1.184, 1.1.1.189). Catalysed by carbonyl reductase 1: 122260414.
  Prostaglandin E2 <=> Prostaglandin H2. Prostaglandin H2 <=> Prostaglandin E2 (R02265, EC 5.3.99.3). Catalysed by microsomal prostaglandin-E synthase 2: Su(P) (122257635).
  N-Trimethyl-2-aminoethylphosphonate <=> CMP-N-trimethyl-2-aminoethylphosphonate. CTP + N-Trimethyl-2-aminoethylphosphonate <=> Diphosphate + CMP-N-trimethyl-2-aminoethylphosphonate (R02590, EC 2.7.7.15). Catalysed by choline-phosphate cytidylyltransferase: 122246080.
  beta-D-Fructose 2,6-bisphosphate <=> beta-D-Fructose 6-phosphate. beta-D-Fructose 2,6-bisphosphate + H2O <=> beta-D-Fructose 6-phosphate + Orthophosphate (R02731, EC 3.1.3.46). Catalysed by fructose-2,6-bisphosphatase: 122246394.
  beta-D-Fructose 6-phosphate <=> alpha-D-Glucose 6-phosphate. alpha-D-Glucose 6-phosphate <=> beta-D-Fructose 6-phosphate (R02740, EC 5.3.1.9). Catalysed by glucose-6-phosphate isomerase: 122255165.
  2-Deoxy-D-ribose 1-phosphate <=> 2-Deoxy-D-ribose 5-phosphate (R02749, EC 5.4.2.7). Catalysed by phosphoglucomutase / phosphopentomutase: 122253070.
  2-Deoxy-D-ribose 5-phosphate <=> D-Glyceraldehyde 3-phosphate. 2-Deoxy-D-ribose 5-phosphate <=> D-Glyceraldehyde 3-phosphate + Acetaldehyde (R01066, EC 4.1.2.4). Catalysed by deoxyribose-phosphate aldolase: Dera (122242806).
  2-Deoxy-D-ribose 5-phosphate <=> Deoxyribose. 2-Deoxy-D-ribose 5-phosphate + ADP <=> Deoxyribose + ATP (R02750, EC 2.7.1.15). Catalysed by ribokinase: 122265024.
  (3R)-3-Hydroxyacyl-[acyl-carrier protein] <=> trans-2,3-Dehydroacyl-[acyl-carrier protein]. (3R)-3-Hydroxyacyl-[acyl-carrier protein] <=> trans-2,3-Dehydroacyl-[acyl-carrier protein] + H2O (R10208, EC 4.2.1.-). Catalysed by 3-hydroxyacyl-thioester dehydratase, animal type: 122256737.
  P1,P4-Bis(5'-xanthosyl) tetraphosphate <=> XTP. P1,P4-Bis(5'-xanthosyl) tetraphosphate + H2O <=> XTP + Xanthosine 5'-phosphate (R02805, EC 3.6.1.17). Catalysed by bis(5'-nucleosidyl)-tetraphosphatase: 122247620.
  XTP <=> Xanthosine 5'-phosphate. XTP + H2O <=> Xanthosine 5'-phosphate + Diphosphate (R02720, EC 3.6.1.66). Catalysed by XTP/dITP diphosphohydrolase: 122251692.
  5-Hydroxyindoleacetaldehyde <=> Serotonin. Serotonin + H2O + Oxygen <=> 5-Hydroxyindoleacetaldehyde + Ammonia + Hydrogen peroxide (R02908, EC 1.4.3.4). Catalysed by monoamine oxidase: 122251567.
  Pantetheine <=> Pantetheine 4'-phosphate. ATP + Pantetheine <=> ADP + Pantetheine 4'-phosphate (R02971, EC 2.7.1.33). Catalysed by type II pantothenate kinase: fbl.
  Leukotriene B4 <=> Leukotriene A4. Leukotriene A4 + H2O <=> Leukotriene B4 (R03057, EC 3.3.2.6). Catalysed by leukotriene-A4 hydrolase: LOC122248518 (122248518).
  5(S)-HPETE <=> 5(S)-HETE. 2 Glutathione + 5(S)-HPETE <=> Glutathione disulfide + 5(S)-HETE + H2O (R07034, EC 1.11.1.12). Catalysed by phospholipid-hydroperoxide glutathione peroxidase: Gtpx.
  3-Mercaptolactate <=> Mercaptopyruvate. 3-Mercaptolactate + NAD+ <=> Mercaptopyruvate + NADH + H+ (R03104, EC 1.1.1.27). Catalysed by L-lactate dehydrogenase: Ldh.
  4-Trimethylammoniobutanal <=> 4-Trimethylammoniobutanoate. 4-Trimethylammoniobutanal + NAD+ + H2O <=> 4-Trimethylammoniobutanoate + NADH + H+ (R03283, EC 1.2.1.3, 1.2.1.47). Catalysed by aldehyde dehydrogenase (NAD+): 122248064; aldehyde dehydrogenase family 9 member A1: LOC122249287; aldehyde dehydrogenase family 7 member A1: Aldh7A1.
  Protein lysine <=> Procollagen 5-hydroxy-L-lysine. Protein lysine + 2-Oxoglutarate + Oxygen <=> Procollagen 5-hydroxy-L-lysine + Succinate + CO2 (R03376, EC 1.14.11.4). Catalysed by procollagen-lysine,2-oxoglutarate 5-dioxygenase 1: 122244449; procollagen-lysine,2-oxoglutarate 5-dioxygenase 2: 122253361.
  Procollagen 5-hydroxy-L-lysine <=> 5-(D-Galactosyloxy)-L-lysine-procollagen. UDP-alpha-D-galactose + Procollagen 5-hydroxy-L-lysine <=> UDP + 5-(D-Galactosyloxy)-L-lysine-procollagen (R03380, EC 2.4.1.50). Catalysed by collagen beta-1,O-galactosyltransferase: 122249626.
  L-Hydroxylysine <=> 5-Phosphooxy-L-lysine. GTP + L-Hydroxylysine <=> GDP + 5-Phosphooxy-L-lysine (R03378, EC 2.7.1.81). Catalysed by hydroxylysine kinase: 122261378.
  1-(1-Alkenyl)-sn-glycero-3-phosphoethanolamine <=> sn-Glycero-3-phosphoethanolamine. 1-(1-Alkenyl)-sn-glycero-3-phosphoethanolamine + H2O <=> Aldehyde + sn-Glycero-3-phosphoethanolamine (R03415, EC 3.3.2.2). Catalysed by alkenylglycerophosphocholine hydrolase: LOC122247687 (122247687), LOC122265225 (122265225), LOC122265226 (122265226).
  N6,N6,N6-Trimethyl-L-lysine <=> (3S)-3-Hydroxy-N6,N6,N6-trimethyl-L-lysine. N6,N6,N6-Trimethyl-L-lysine + 2-Oxoglutarate + Oxygen <=> (3S)-3-Hydroxy-N6,N6,N6-trimethyl-L-lysine + Succinate + CO2 (R03451, EC 1.14.11.8). Catalysed by trimethyllysine dioxygenase: LOC122248572 (122248572).
  1D-myo-Inositol 3,4,5,6-tetrakisphosphate <=> 1D-myo-Inositol 1,3,4,5,6-pentakisphosphate. ATP + 1D-myo-Inositol 3,4,5,6-tetrakisphosphate <=> ADP + 1D-myo-Inositol 1,3,4,5,6-pentakisphosphate (R03479, EC 2.7.1.134). Catalysed by inositol-1,3,4-trisphosphate 5/6-kinase / inositol-tetrakisphosphate 1-kinase: LOC122243253.
  Phylloquinone <=> Vitamin K1 epoxide. Phylloquinone + Oxidized dithiothreitol + H2O <=> Vitamin K1 epoxide + Dithiothreitol (R03511, EC 1.17.4.4). Catalysed by vitamin-K-epoxide reductase (warfarin-sensitive): Vkor (122260330).
  Vitamin K1 epoxide <=> Phylloquinol. Gla protein + Vitamin K1 epoxide + H2O <=> Gla protein precursor + Phylloquinol + CO2 + Oxygen (R05144, EC 4.1.1.90). Catalysed by vitamin K-dependent gamma-carboxylase: GC (122255838).
  2-Hydroxyglutarate <=> 2-Oxoglutarate. 2-Hydroxyglutarate + FAD <=> 2-Oxoglutarate + FADH2 (R03534, EC 1.1.99.2). Catalysed by 2-hydroxyglutarate dehydrogenase: L2HGDH (122258374).
  L-Selenocysteine <=> L-Alanine + Hydrogen selenide. L-Selenocysteine + Reduced acceptor <=> Hydrogen selenide + L-Alanine + Acceptor (R03599, EC 4.4.1.16). Catalysed by selenocysteine lyase: 122248710.
  Hydrogen selenide <=> Selenophosphoric acid. ATP + Hydrogen selenide + H2O <=> AMP + Selenophosphoric acid + Orthophosphate (R03595, EC 2.7.9.3). Catalysed by selenide, water dikinase: Sps1 (122262505).
  Selenophosphoric acid <=> L-Selenocysteinyl-tRNA(Sec). O-Phosphoseryl-tRNA(Sec) + Selenophosphoric acid + H2O <=> L-Selenocysteinyl-tRNA(Sec) + 2 Orthophosphate (R08224, EC 2.9.1.2). Catalysed by O-phospho-L-seryl-tRNASec:L-selenocysteinyl-tRNA synthase: SecS (122264188).
  Linoleate <=> Phosphatidylcholine. Phosphatidylcholine + H2O <=> 1-Acyl-sn-glycero-3-phosphocholine + Linoleate (R07064, EC 3.1.1.4). Catalysed by secretory phospholipase A2: LOC122245711, LOC122247463, LOC122248070, LOC122251261, LOC122261530, LOC122265343, LOC122266551; cytosolic phospholipase A2: 122242258; calcium-independent phospholipase A2: 122261956.
  Glutaminyl-tRNA <=> L-Glutamine. ATP + L-Glutamine + tRNA(Gln) <=> AMP + Diphosphate + Glutaminyl-tRNA (R03652, EC 6.1.1.18). Catalysed by glutaminyl-tRNA synthetase: 122246768, GlnRS (122247956).
  2-Dehydro-3-deoxy-L-fuconate <=> L-Fuconate. L-Fuconate <=> 2-Dehydro-3-deoxy-L-fuconate + H2O (R03688, EC 4.2.1.68). Catalysed by L-fuconate dehydratase: 122264903.
  Aminoacetone <=> Methylglyoxal. Aminoacetone + H2O + Oxygen <=> Methylglyoxal + Ammonia + Hydrogen peroxide (R02529, EC 1.4.3.4). Catalysed by monoamine oxidase: 122251567.
  Tryparedoxin <=> Tryparedoxin disulfide. 2'-Deoxyribonucleoside diphosphate + Tryparedoxin disulfide + H2O <=> Ribonucleoside diphosphate + Tryparedoxin (R08363, EC 1.17.4.1). Catalysed by ribonucleoside-diphosphate reductase subunit M1: RnrL; ribonucleoside-diphosphate reductase subunit M2: RnrS, 122263631.
  Protein lysine <=> Protein N6-methyl-L-lysine. Protein lysine + S-Adenosyl-L-methionine <=> Protein N6-methyl-L-lysine + S-Adenosyl-L-homocysteine (R03875, EC 2.1.1.354, 2.1.1.355, 2.1.1.356, 2.1.1.357, 2.1.1.359, 2.1.1.360, 2.1.1.361, 2.1.1.367, 2.1.1.60). Catalysed by [histone H3]-lysine9 N-methyltransferase (ecotropic virus integration site 1 protein): 122260131; [histone H3]-lysine4 N-trimethyltransferase ASH1L: ash1 (122259982); [histone H3]-lysine4 N-trimethyltransferase MLL3: 122256027; [histone H3]-lysine4 N-trimethyltransferase MLL5: upSET (122259314); [histone H3]-lysine9 N-trimethyltransferase SUV39H: 122244553; [histone H3]-lysine9 N-trimethyltransferase EHMT: G9a (122257456); [histone H3]-lysine4 N-trimethyltransferase SETD1: 122258767; [histone H3]-lysine36 N-trimethyltransferase: Set2 (122252384); [histone H3]-lysine36 N-dimethyltransferase NSD2: 122254514; [histone H3]-lysine4/36 N-trimethyltransferase SMYD: 122243328, 122252648, 122252649, 122261916, 122261917; [histone H3]-lysine79 N-trimethyltransferase: gpp (122255818); [histone H4]-lysine20 N-methyltransferase SETD8: Set8 (122266915); [histone H3]-lysine27 N-trimethyltransferase EZH2: E(z) (122252149); [histone H3]-lysine4 N-trimethyltransferase MLL4: 122246417; calmodulin-lysine N-methyltransferase: 122256335; [histone H3]-lysine4 N-trimethyltransferase PRDM7/9: 122260773, 122261012.
  Protein N6-methyl-L-lysine <=> Protein N6,N6-dimethyl-L-lysine. S-Adenosyl-L-methionine + Protein N6-methyl-L-lysine <=> S-Adenosyl-L-homocysteine + Protein N6,N6-dimethyl-L-lysine (R04866, EC 2.1.1.354, 2.1.1.355, 2.1.1.356, 2.1.1.357, 2.1.1.359, 2.1.1.360, 2.1.1.362, 2.1.1.60). Catalysed by [histone H3]-lysine4 N-trimethyltransferase ASH1L: ash1; [histone H3]-lysine4 N-trimethyltransferase MLL3: 122256027; [histone H3]-lysine4 N-trimethyltransferase MLL5: upSET; [histone H3]-lysine9 N-trimethyltransferase SUV39H: 122244553; [histone H3]-lysine9 N-trimethyltransferase EHMT: G9a; [histone H3]-lysine4 N-trimethyltransferase SETD1: 122258767; [histone H3]-lysine36 N-trimethyltransferase: Set2; [histone H3]-lysine36 N-dimethyltransferase NSD2: 122254514; [histone H3]-lysine4/36 N-trimethyltransferase SMYD: 122243328, 122252648, 122252649, 122261916, 122261917; [histone H3]-lysine79 N-trimethyltransferase: gpp; [histone H4]-N-methyl-L-lysine20 N-methyltransferase: 122260818, 122263832; [histone H3]-lysine27 N-trimethyltransferase EZH2: E(z); [histone H3]-lysine4 N-trimethyltransferase MLL4: 122246417; calmodulin-lysine N-methyltransferase: 122256335; [histone H3]-lysine4 N-trimethyltransferase PRDM7/9: 122260773, 122261012.
